Exchange reaction in Saccharomyces cerevisiae S288C
Subsystem of GECKO model of TFA model of The Consensus Genome-Scale Metabolic Model of Yeast (SchubertP/DeleteriousGenes), a genome-scale metabolic model of Saccharomyces cerevisiae S288C. It holds 284 reactions.

Boundary reactions, extracellular, leaves the system: (1->3)-beta-D-glucan; 2',3'-cyclic AMP; 2',3'-cyclic CMP; 2',3'-cyclic GMP; 2',3'-cyclic UMP; 2-aminobutanoate; 2-methylbutyl acetate; 2-methylbutanal; 2-methylbutanol; isobutyraldehyde; 2-phospho-D-glyceric acid; 2-phosphoglycolate; 2-phenylethanol; 3'-AMP; 2-isopropylmalate; 3'-GMP; 3-methylbutanal; (S)-3-methyl-2-oxopentanoate; 3-phosphonato-D-glycerate(3-); 3-sulfino-L-alanine; 3'-UMP; 14-demethyllanosterol; gamma-aminobutyrate; (4-hydroxyphenyl)acetaldehyde; 5-aminolevulinate; 5-dehydro-D-gluconate; 5-formyltetrahydrofolic acid; 6-phospho-D-gluconate; 8-amino-7-oxononanoate; Ala-Gly; Ala-Glu; L-cysteate; L-arabinitol; acetate; acetoacetate; acetaldehyde; N-acetyl-L-cysteine; N-acetyl-L-glutamate; 1-acylglycerophosphocholine; N(alpha)-acetyl-L-methionine; adenine; adenosine; 2-oxoglutarate; Ala-Thr; Ala-Asp; Ala-Gln; Ala-His; Ala-Leu; L-alanine; allantoin; allantoate; S-adenosyl-L-methionine; adenosine 2'-phosphate; AMP; D-arabinose; L-arabinose; L-arginine; N(omega)-phospho-L-arginine; L-asparagine; L-aspartate; (R,R)-2,3-butanediol; butyrate; carbamoyl phosphate; choline; choline phosphate; citrate; L-citrulline; CMP; carbon dioxide; (R)-carnitine; cytosine; L-cysteine; cysteamine; cytidine; 2'-deoxyadenosine; 7,8-diaminononanoate; decanoate; deoxycytidine; laurate; 2'-deoxyguanosine; glycerone; 2'-deoxyinosine; dTTP; 2'-deoxyuridine; episterol; ergosterol; ergosta-5,7,22,24(28)-tetraen-3beta-ol; ethyl octanoate; ethanolamine; ethyl acetate; O-phosphoethanolamine; ethyl benzoate; ethyl butanoate; ethyl decanoate; ethyl hexanoate; ethyl isobutyrate; ethyl (2R)-lactate; ethyl (2S)-lactate; ethyl 2-methylbutyrate; ethyl propionate; ethyl pyruvate; ethanol; fecosterol; FMN; folate; formate; D-fructose; fumarate; D-glucose 1-phosphate; sn-glycero-3-phosphocholine; 1-(sn-glycero-3-phospho)-1D-myo-inositol; D-glucose 6-phosphate; D-galactose; D-galacturonate; alpha-D-glucosamine 6-phosphate; D-Glucosamine; glycolaldehyde; L-glutamine; L-glutamate; glyoxylate; Gly-Asn; L-glycine; Gly-Gln; Gly-Glu; Gly-Met; glycerol 1-phosphate; glycerol 2-phosphate(2-); glycerol; GMP; guanosine; glutathione disulfide; glutathione; guanine; hydrogen sulfide; palmitate; palmitoleate; heme a; L-histidine; L-homoserine; hexanoate; hypoxanthine; hexadecanal; isoamyl acetate; isoamylol; isobutyl acetate; isobutanol; indol-3-ylacetaldehyde; L-isoleucine; tryptophol; inosine.
Boundary reactions, extracellular, leaves the system: 2-hydroxyethane-1-sulfonate; (R)-lactate; (S)-lactate; lanosterol; L-leucine; L-lysine; methyl alpha-D-glucopyranoside; (S)-malate; maltose; alpha-maltotriose; D-mannose 1-phosphate; D-mannose 6-phosphate; D-mannose; melibiose; methanol; Met-Ala; L-methionine; L-Methionine S-oxide; (R)-mevalonate; S-methyl-L-methionine; NMN; oxaloacetate; stearate; oleate; octanoate; ornithine; phenylacetaldehyde; 6-O-alpha-D-glucopyranosyl-D-fructofuranose; adenosine 3',5'-bismonophosphate; Pectin; phosphoenolpyruvate; L-phenylalanine; phenethyl acetate; propanal; diphosphate; propanol; triphosphate; L-proline; O-phosphonatooxy-D-serine(2-); 3-phospho-serine; putrescine; pyruvate; raffinose; D-ribose; riboflavin; N,N'-diformyldityrosine; thymidine 3'-monophosphate; thymidine 5'-monophosphate; guanosine 2'-monophosphate; cysteamine S-phosphate; uridine 2'-phosphate; cytidine 2'-phosphate; turanose; 3-oxalomalate(3-); hexyl acetate; methional; methionol; tyrosol; tyrosyl acetate; methionyl acetate; propyl acetate; diethyl succinate; monoethyl succinate; benzyl acetate; D-glucitol; L-glucitol; L-serine; sulphite; spermidine; spermine; L-sorbose; succinate; sucrose; D-tagatose; taurine; taurocholate; TMP; TDP; L-threonine; O-phospho-L-threonine; thymidine; trehalose; L-tryptophan; myristate; L-tyrosine; O(4)-phospho-L-tyrosine; UMP; uracil; Urea; uridine; L-valine; 9H-xanthine; xanthosine; D-xylose; xylitol; zymosterol.
Boundary reactions, extracellular, both ways: 4-aminobenzoate; biotin; Ca(2+); chloride; Cu2(+); iron(2+); D-glucose; H2O; H+; myo-inositol; potassium; Mg(2+); Mn(2+); sodium; nicotinate; ammonium; oxygen; phosphate; (R)-pantothenate; pyridoxine; sulphate; thiamine; Zn(2+).
Boundary reactions, extracellular, closed by default: bicarbonate.
Boundary reactions, cytoplasm, closed by default: lipid backbone; lipid chain; C16:0 chain; C16:1 chain; C18:0 chain; C18:1 chain; C24:0 chain; C26:0 chain.
Boundary reactions, cytoplasm, leaves the system: Biomass: total; trimethylenediamine.
Boundary reactions, mitochondrion, enters the system: Apocytochrome c; Apoprotein; Sulfur donor.
Boundary reactions, mitochondrion, leaves the system: 5'-Deoxyadenosine.